Pyridoxin (Vitamin B6) Biosynthesis in Bacillus anthracis str. 'Ames Ancestor'
Subsystem of Bacillus anthracis str. 'Ames Ancestor' SEED model (ModelSEED/ProjectNotebooks), a genome-scale metabolic model of Bacillus anthracis str. 'Ames Ancestor'. It holds 3 reactions and 4 genes.

1. D-erythrose 4-phosphate:NAD+ oxidoreductase (rxn01331), EC 1.2.1.72
   H2O + NAD + D-Erythrose4-phosphate ⇌ NADH + 2 H+ + 4-Phosphoerythronate  (cytosol)
   Genes: peg.5276

2. O-Phospho-4-hydroxy-L-threonine:2-oxoglutarate aminotransferase (rxn03445), EC 2.6.1.52
   2-Oxoglutarate + 4-(Phosphonooxy)-threonine ⇌ L-Glutamate + 2-Oxo-3-hydroxy-4-phosphobutanoate  (cytosol)
   Genes: peg.3343

3. rxn05144
   L-Glutamine + Glyceraldehyde3-phosphate + D-Ribulose5-phosphate → 3 H2O + Phosphate + Pyridoxal phosphate + L-Glutamate + 2 H+  (cytosol)
   Genes: peg.317 and peg.318